One subsystem of Path2Models BMID000000142641, a genome-scale metabolic model of Bifidobacterium longum subsp. infantis (strain ATCC 15697 / DSM 20088 / JCM 1222 / NCTC 11817 / S12): 2 reactions and 1 gene.
The model assigns no subsystems; reactions are grouped by the KEGG pathway of their KEGG reaction, so a group may be only a fragment of its pathway. Arrows are two-way because the pipeline did not curate directions.

- AMP + a [lipoyl-carrier protein] N6-lipoyl-L-lysine <=> lipoyl-AMP(1-) + apoprotein in the intracellular. R07771 (EC 2.7.7.63), encoded by BLIJ_2146.
- H(+) + lipoate + ATP <=> diphosphate(3-) + lipoyl-AMP(1-) in the intracellular. ATP:lipoate adenylyltransferase (EC 2.7.7.63), encoded by BLIJ_2146.

Subsystem: Lipoic acid metabolism